Staphylococcus_aureus_subsp._aureus_Mu50_SEED_model (yw595/SEED): Pentose phosphate pathway
Organism: Staphylococcus aureus subsp. aureus Mu50
15 reactions and 14 genes.
The model file names no subsystems; reactions are grouped by the subsystem or pathway that their identifiers have in BiGG, VMH, KEGG or MetaCyc, so a group may be only a fragment of its pathway.

1. 2-Deoxy-D-ribose 1-phosphate 1,5-phosphomutase (rxn01986), EC 5.4.2.7
   deoxyribose-1-phosphate <-> deoxyribose-5-phosphate  (cytosol)
   Genes: peg.139

2. 2-Deoxy-D-ribose-5-phosphate acetaldehyde-lyase (rxn00784), EC 4.1.2.4
   deoxyribose-5-phosphate <-> Acetaldehyde + Glyceraldehyde3-phosphate  (cytosol)
   Genes: (peg.2137) or (peg.138)

3. Sedoheptulose-7-phosphate:D-glyceraldehyde-3-phosphate (rxn01200), EC 2.2.1.1
   Glyceraldehyde3-phosphate + Sedoheptulose7-phosphate <-> ribose-5-phosphate + D-Xylulose5-phosphate  (cytosol)
   Genes: peg.1342

4. ATP:D-ribose-5-phosphate pyrophosphotransferase (rxn00770), EC 2.7.6.1
   ATP + ribose-5-phosphate <-> AMP + PRPP  (cytosol)
   Genes: peg.500

5. D-Ribose-5-phosphate ketol-isomerase (rxn00777), EC 5.3.1.6
   ribose-5-phosphate <-> D-Ribulose5-phosphate  (cytosol)
   Genes: peg.2336

6. D-arabino-3-Hexulose 6-phosphate formaldehyde-lyase (rxn03643), EC 4.1.2.-
   Formaldehyde + D-Ribulose5-phosphate <-> D-arabino-6-Phospho-hex-3-ulose  (cytosol)
   Genes: peg.570

7. D-Ribulose-5-phosphate 3-epimerase (rxn01116), EC 5.1.3.1
   D-Ribulose5-phosphate <-> D-Xylulose5-phosphate  (cytosol)
   Genes: peg.1222

8. ATP:D-ribose 5-phosphotransferase (rxn00772), EC 2.7.1.15
   ATP + D-Ribose <-> ADP + ribose-5-phosphate  (cytosol)
   Genes: peg.268

9. D-Ribose 1,5-phosphomutase (rxn00778), EC 5.4.2.7
   Ribose 1-phosphate <-> ribose-5-phosphate  (cytosol)
   Genes: peg.139

10. Sedoheptulose-7-phosphate:D-glyceraldehyde-3-phosphate (rxn01333), EC 2.2.1.2
   Glyceraldehyde3-phosphate + Sedoheptulose7-phosphate <-> D-fructose-6-phosphate + D-Erythrose4-phosphate  (cytosol)
   Genes: peg.1781

11. Deoxyribokinase (rxn01987), EC 2.7.1.15
   ADP + deoxyribose-5-phosphate <-> ATP + Thyminose  (cytosol)
   Genes: peg.268

12. beta-D-Glucose-6-phosphate:NADP+ 1-oxoreductase (rxn01975), EC 1.1.1.49
   NADP + beta-D-Glucose 6-phosphate <-> NADPH + H+ + 6-phospho-D-glucono-1-5-lactone  (cytosol)
   Genes: peg.1505

13. 6-Phospho-D-glucono-1,5-lactone lactonohydrolase (rxn01476), EC 3.1.1.31
   H2O + 6-phospho-D-glucono-1-5-lactone <-> H+ + 6-Phospho-D-gluconate  (cytosol)
   Genes: peg.1921

14. 6-Phospho-D-gluconate:NADP+ 2-oxidoreductase (decarboxylating) (rxn01115), EC 1.1.1.351, 1.1.1.44
   NADP + 6-Phospho-D-gluconate -> NADPH + CO2 + D-Ribulose5-phosphate  (cytosol)
   Genes: peg.1511

15. ATP:D-Gluconate 6-phosphotransferase (rxn01275), EC 2.7.1.12
   ATP + GLCN <-> ADP + 6-Phospho-D-gluconate  (cytosol)
   Genes: peg.2506

Genes: peg.1342, peg.500, peg.570, peg.1781, peg.1222, peg.2336, peg.139, peg.2137, peg.138, peg.1505, peg.268, peg.1511, peg.2506, peg.1921